Pantoea.dispersa_20_model (LanCong07/maize): Transport, extracellular
Organism: Pantoea dispersa
18 reactions.
The model file names no subsystems; reactions are grouped by the subsystem or pathway that their identifiers have in BiGG, VMH, KEGG or MetaCyc, so a group may be only a fragment of its pathway.

- N-Acetylneuraminate [extracellular space] + H+ [extracellular space] -> N-Acetylneuraminate [cytosol] + H+ [cytosol]. N-acetylneuraminate proton symport, no gene assigned. Rhea 28987, 28988; MetaNetX MNXR95291.
- Benzoate [extracellular space] <-> Benzoate [cytosol]. Benzoate transport (diffusion), spontaneous (no gene). Rhea 32811, 32812; MetaNetX MNXR96370.
- CO2 [extracellular space] <-> CO2 [cytosol]. CO2 transporter via diffusion, spontaneous (no gene). MetaNetX MNXR96810.
- H2O [extracellular space] <-> H2O [cytosol]. H2O transport via diffusion, spontaneous (no gene). Rhea 29667, 29668; MetaNetX MNXR98641.
- H+ [extracellular space] + NMN [extracellular space] -> H+ [cytosol] + NMN [cytosol]. Nmntp, no gene assigned. MetaNetX MNXR101973.
- H+ [extracellular space] + (R)-Pantothenate [extracellular space] -> H+ [cytosol] + (R)-Pantothenate [cytosol]. Pantothenate reversible transport via proton symport, no gene assigned. MetaNetX MNXR103053.
- H+ [extracellular space] + L-Proline [extracellular space] -> H+ [cytosol] + L-Proline [cytosol]. L proline reversible transport via proton symport, no gene assigned. Rhea 28963, 28964; MetaNetX MNXR103211.
Boundary reactions, extracellular space, both ways: L-Arginine; L-Cysteine; Dihydroxyacetone phosphate; Nicotinate; Ammonium; O2; L-Phenylalanine; L-Tyrosine.
Boundary reactions, cytosol, both ways: L-Aspartate; L-Citrulline.
Boundary reactions, extracellular space, leaves the system: Fe2+.